Squalene and cholesterol synthesis in Escherichia coli EC4421
Subsystem of AGORA2 Escherichia coli EC4421, a genome-scale metabolic model of Escherichia coli EC4421, version 2.01. It holds 4 reactions and 7 genes.

1. Diphosphomevalonate Decarboxylase, Cytosol
   (R)-5-Diphosphomevalonate + ATP → ADP + CO2 + Isopentenyl diphosphate + phosphate  (cytosol)
   Genes: WP_000137640.1

2. Isopentenyl-Diphosphate D-Isomerase, EC 5.3.3.2
   Isopentenyl diphosphate ⇌ Dimethylallyl diphosphate  (cytosol)
   Genes: WP_001192814.1 or ECEC4421_RS08080

3. (2E,6E)-farnesyl-diphosphate diphosphate-lyase(alpha-farnesene-forming)
   Farnesyl diphosphate ⇌ alpha-Farnesene + Diphosphate  (cytosol)
   Genes: ECEC4421_RS10695 or WP_001297933.1

4. Mevalonate Kinase (ATP) Cytosol
   ATP + (R)-mevalonate → (R)-5-phosphonatomevalonate(3-) + ADP + H+  (cytosol)
   Genes: ECEC4421_RS10555 or WP_001219315.1